SRR9222068.asm1 (Gibbons-Lab/2021_microbiome_course_data): Transport, ABC system
Organism: an organism or community that the file does not name
19 reactions and 10 genes.
The model file names no subsystems; reactions are grouped by the subsystem or pathway that their identifiers have in BiGG, VMH, KEGG or MetaCyc, so a group may be only a fragment of its pathway.

1. GABA transport via ABC system  periplasm
   4-Aminobutanoate [periplasm] + ATP [cytosol] + H2O [cytosol] → 4-Aminobutanoate [cytosol] + ADP [cytosol] + H+ [cytosol] + Phosphate [cytosol]
   Genes: k79_126_29 and k79_95_21

2. L Alaninylglutamate  LalaLglu  transport via ABC system  periplasm
   L-alanine-L-glutamate [periplasm] + ATP [cytosol] + H2O [cytosol] → L-alanine-L-glutamate [cytosol] + ADP [cytosol] + H+ [cytosol] + Phosphate [cytosol]
   Genes: (k79_146_58 and k79_146_59 and k79_146_60 and k79_146_61) or (k79_146_58 and k79_146_59 and k79_146_60 and k79_146_61 and k79_147_14) or (k79_146_58 and k79_146_59 and k79_146_60 and k79_146_61 and k79_75_21)

3. L Alaninylhistidine  Ala His  transport via ABC system  periplasm
   L alaninylhistidine [periplasm] + ATP [cytosol] + H2O [cytosol] → ADP [cytosol] + L alaninylhistidine [cytosol] + H+ [cytosol] + Phosphate [cytosol]
   Genes: (k79_146_58 and k79_146_59 and k79_146_60 and k79_146_61) or (k79_146_58 and k79_146_59 and k79_146_60 and k79_146_61 and k79_147_14) or (k79_146_58 and k79_146_59 and k79_146_60 and k79_146_61 and k79_75_21)

4. L Alaninylleucine  Ala Leu  transport via ABC system  periplasm
   L alaninylleucine [periplasm] + ATP [cytosol] + H2O [cytosol] → ADP [cytosol] + L alaninylleucine [cytosol] + H+ [cytosol] + Phosphate [cytosol]
   Genes: (k79_146_58 and k79_146_59 and k79_146_60 and k79_146_61) or (k79_146_58 and k79_146_59 and k79_146_60 and k79_146_61 and k79_147_14) or (k79_146_58 and k79_146_59 and k79_146_60 and k79_146_61 and k79_75_21)

5. L Alaninylthreonine  Ala thr  transport via ABC system  periplasm
   L alaninylthreonine [periplasm] + ATP [cytosol] + H2O [cytosol] → ADP [cytosol] + L alaninylthreonine [cytosol] + H+ [cytosol] + Phosphate [cytosol]
   Genes: (k79_146_58 and k79_146_59 and k79_146_60 and k79_146_61) or (k79_146_58 and k79_146_59 and k79_146_60 and k79_146_61 and k79_147_14) or (k79_146_58 and k79_146_59 and k79_146_60 and k79_146_61 and k79_75_21)

6. L Alaninyltryptophan  Ala Trp  transport via ABC system  periplasm
   L alaninyltryptophan [periplasm] + ATP [cytosol] + H2O [cytosol] → ADP [cytosol] + L alaninyltryptophan [cytosol] + H+ [cytosol] + Phosphate [cytosol]
   Genes: (k79_146_58 and k79_146_59 and k79_146_60 and k79_146_61) or (k79_146_58 and k79_146_59 and k79_146_60 and k79_146_61 and k79_147_14) or (k79_146_58 and k79_146_59 and k79_146_60 and k79_146_61 and k79_75_21)

7. Carnosine transport via ABC system  periplasm
   ATP [cytosol] + L-Carnosine [periplasm] + H2O [cytosol] → ADP [cytosol] + L-Carnosine [cytosol] + H+ [cytosol] + Phosphate [cytosol]
   Genes: (k79_146_58 and k79_146_59 and k79_146_60 and k79_146_61) or (k79_146_58 and k79_146_59 and k79_146_60 and k79_146_61 and k79_147_14) or (k79_146_58 and k79_146_59 and k79_146_60 and k79_146_61 and k79_75_21)

8. L Glycinylglutamine  Gly Gln  transport via ABC system  periplasm
   ATP [cytosol] + L glycinylglutamine [periplasm] + H2O [cytosol] → ADP [cytosol] + L glycinylglutamine [cytosol] + H+ [cytosol] + Phosphate [cytosol]
   Genes: (k79_146_58 and k79_146_59 and k79_146_60 and k79_146_61) or (k79_146_58 and k79_146_59 and k79_146_60 and k79_146_61 and k79_147_14) or (k79_146_58 and k79_146_59 and k79_146_60 and k79_146_61 and k79_75_21)

9. L Glycinylglutamate  Gly Glu  transport via ABC system  periplasm
   ATP [cytosol] + L glycinylglutamate [periplasm] + H2O [cytosol] → ADP [cytosol] + L glycinylglutamate [cytosol] + H+ [cytosol] + Phosphate [cytosol]
   Genes: (k79_146_58 and k79_146_59 and k79_146_60 and k79_146_61) or (k79_146_58 and k79_146_59 and k79_146_60 and k79_146_61 and k79_147_14) or (k79_146_58 and k79_146_59 and k79_146_60 and k79_146_61 and k79_75_21)

10. L Glycinilglycine  Gly Gly  transport via ABC system  periplasm
   ATP [cytosol] + Glycylglycine [periplasm] + H2O [cytosol] → ADP [cytosol] + Glycylglycine [cytosol] + H+ [cytosol] + Phosphate [cytosol]
   Genes: (k79_146_58 and k79_146_59 and k79_146_60 and k79_146_61) or (k79_146_58 and k79_146_59 and k79_146_60 and k79_146_61 and k79_147_14) or (k79_146_58 and k79_146_59 and k79_146_60 and k79_146_61 and k79_75_21)

11. L Glycinylmethionine  Gly Met  transport via ABC system  periplasm
   ATP [cytosol] + L Glycinylmethionine [periplasm] + H2O [cytosol] → ADP [cytosol] + L Glycinylmethionine [cytosol] + H+ [cytosol] + Phosphate [cytosol]
   Genes: (k79_146_58 and k79_146_59 and k79_146_60 and k79_146_61) or (k79_146_58 and k79_146_59 and k79_146_60 and k79_146_61 and k79_147_14) or (k79_146_58 and k79_146_59 and k79_146_60 and k79_146_61 and k79_75_21)

12. L Glycinilphenylalanin  Gly Phe  transport via ABC system  periplasm
   ATP [cytosol] + Glycylphenylalanine [periplasm] + H2O [cytosol] → ADP [cytosol] + Glycylphenylalanine [cytosol] + H+ [cytosol] + Phosphate [cytosol]
   Genes: (k79_146_58 and k79_146_59 and k79_146_60 and k79_146_61) or (k79_146_58 and k79_146_59 and k79_146_60 and k79_146_61 and k79_147_14) or (k79_146_58 and k79_146_59 and k79_146_60 and k79_146_61 and k79_75_21)

13. L Glycinylserine  Gly Ser  transport via ABC system  periplasm
   ATP [cytosol] + L glycinylserine [periplasm] + H2O [cytosol] → ADP [cytosol] + L glycinylserine [cytosol] + H+ [cytosol] + Phosphate [cytosol]
   Genes: (k79_146_58 and k79_146_59 and k79_146_60 and k79_146_61) or (k79_146_58 and k79_146_59 and k79_146_60 and k79_146_61 and k79_147_14) or (k79_146_58 and k79_146_59 and k79_146_60 and k79_146_61 and k79_75_21)

14. L Histidinylglycine  His Gly  transport via ABC system  periplasm
   ATP [cytosol] + H2O [cytosol] + L histidinylglycine [periplasm] → ADP [cytosol] + H+ [cytosol] + L histidinylglycine [cytosol] + Phosphate [cytosol]
   Genes: (k79_146_58 and k79_146_59 and k79_146_60 and k79_146_61) or (k79_146_58 and k79_146_59 and k79_146_60 and k79_146_61 and k79_147_14) or (k79_146_58 and k79_146_59 and k79_146_60 and k79_146_61 and k79_75_21)

15. L Histidinylhistidine  His His  transport via ABC system  periplasm
   ATP [cytosol] + H2O [cytosol] + L histidinylhistidine [periplasm] → ADP [cytosol] + H+ [cytosol] + L histidinylhistidine [cytosol] + Phosphate [cytosol]
   Genes: (k79_146_58 and k79_146_59 and k79_146_60 and k79_146_61) or (k79_146_58 and k79_146_59 and k79_146_60 and k79_146_61 and k79_147_14) or (k79_146_58 and k79_146_59 and k79_146_60 and k79_146_61 and k79_75_21)

16. L leucylleucine  leuleu  transport via ABC system  periplasm
   ATP [cytosol] + H2O [cytosol] + Leucylleucine [periplasm] → ADP [cytosol] + H+ [cytosol] + Leucylleucine [cytosol] + Phosphate [cytosol]
   Genes: (k79_146_58 and k79_146_59 and k79_146_60 and k79_146_61) or (k79_146_58 and k79_146_59 and k79_146_60 and k79_146_61 and k79_147_14) or (k79_146_58 and k79_146_59 and k79_146_60 and k79_146_61 and k79_75_21)

17. Phenylacetaldehyde transport via ABC system  periplasm
   ATP [cytosol] + H2O [cytosol] + Phenylacetaldehyde [periplasm] → ADP [cytosol] + H+ [cytosol] + Phenylacetaldehyde [cytosol] + Phosphate [cytosol]
   Genes: k79_75_2

18. Phenyl ethylamine transport via ABC system  periplasm
   ATP [cytosol] + H2O [cytosol] + Phenethylamine [periplasm] → ADP [cytosol] + H+ [cytosol] + Phenethylamine [cytosol] + Phosphate [cytosol]
   Genes: k79_75_2

19. Urea transport via ABC system (periplasm)
   ATP [cytosol] + H2O [cytosol] + Urea [periplasm] → ADP [cytosol] + H+ [cytosol] + Phosphate [cytosol] + Urea [cytosol]
   Genes: k79_152_62